Cardiolipin Biosynthesis CL(14:0/22:5(7Z,10Z,13Z,16Z,19Z)/20:5(5Z,8Z,11Z,14Z,17Z)/20:2(11Z,14Z)) (SMP0221283)

Organism: Homo sapiens
Category: Metabolite Pathway / Metabolic

Summary
Cardiolipin (CL) is an important component of the inner mitochondrial membrane where it constitutes about 20% of the total lipid composition. It is essential for the optimal function of numerous enzymes that are involved in mitochondrial energy metabolism (Wikipedia). Cardiolipin biosynthesis occurs mainly in the mitochondria, but there also exists an alternative synthesis route for CDP-diacylglycerol that takes place in the endoplasmic reticulum. This second route may supplement this pathway. All membrane-localized enzymes are coloured dark green in the image. First, dihydroxyacetone phosphate (or glycerone phosphate) from glycolysis is used by the cytosolic enzyme glycerol-3-phosphate dehydrogenase [NAD(+)] to synthesize sn-glycerol 3-phosphate. Second, the mitochondrial outer membrane enzyme glycerol-3-phosphate acyltransferase esterifies an acyl-group to the sn-1 position of sn-glycerol 3-phosphate to form 1-acyl-sn-glycerol 3-phosphate (lysophosphatidic acid or LPA). Third, the enzyme 1-acyl-sn-glycerol-3-phosphate acyltransferase converts LPA into phosphatidic acid (PA or 1,2-diacyl-sn-glycerol 3-phosphate) by esterifying an acyl-group to the sn-2 position of the glycerol backbone. PA is then transferred to the inner mitochondrial membrane to continue cardiolipin synthesis. Fourth, magnesium-dependent phosphatidate cytidylyltransferase catalyzes the conversion of PA into CDP-diacylglycerol. Fifth, CDP-diacylglycerol--glycerol-3-phosphate 3-phosphatidyltransferase synthesizes phosphatidylglycerophosphate (PGP). Sixth, phosphatidylglycerophosphatase and protein-tyrosine phosphatase dephosphorylates PGP to form phosphatidylglycerol (PG). Last, cardiolipin synthase catalyzes the synthesis of cardiolipin by transferring a phosphatidyl group from a second CDP-diacylglycerol to PG. It requires a divalent metal cation cofactor.

Reactions among these elements
1. Dihydroxyacetone phosphate + NADH => Glycerol 3-phosphate + NAD; catalysed by Glycerol-3-phosphate dehydrogenase [NAD(+)], cytoplasmic (GPD1)
2. CDP-DG(14:0/18:1(9Z)) + Glycerol 3-phosphate => PGP(14:0/18:1(9Z)) + Cytidine monophosphate; catalysed by CDP-diacylglycerol--glycerol-3-phosphate 3-phosphatidyltransferase, mitochondrial
3. Tetradecanoyl-CoA  + Glycerol 3-phosphate => Coenzyme A + LysoPA(14:0/0:0); catalysed by Glycerol-3-phosphate acyltransferase (GPAM), glycerol-3-phosphate acyltransferase
4. LysoPA(14:0/0:0) + Oleoyl-CoA => Coenzyme A + PA(14:0/18:1(9Z)); catalysed by 1-Acyl-sn-glycerol-3-phosphate acyltransferase epsilon

Proteins
Glycerol-3-phosphate dehydrogenase [NAD(+)], cytoplasmic (GPD1, P21695); 1-Acyl-sn-glycerol-3-phosphate acyltransferase epsilon (AGPAT5, Q9NUQ2); Phosphatidate cytidylyltransferase 2 (CDS2, O95674); CDP-diacylglycerol--glycerol-3-phosphate 3-phosphatidyltransferase, mitochondrial (PGS1, Q32NB8); Phosphatidylglycerophosphatase and protein-tyrosine phosphatase 1 (PTPMT1, Q8WUK0); Cardiolipin synthase (CRLS1, Q9UJA2); Glycerol-3-phosphate acyltransferase

Genes in the diagram
GPAM

Metabolites
CDP-DG(14:0/18:1(9Z)); Coenzyme A; Cytidine monophosphate; Cytidine triphosphate; Dihydroxyacetone phosphate; Glycerol 3-phosphate; Hydrogen Ion; LysoPA(14:0/0:0); NAD; NADH; Oleoyl-CoA; PA(14:0/18:1(9Z)); PG(16:0/16:0); PGP(14:0/18:1(9Z)); Phosphate; Pyrophosphate; Tetradecanoyl-CoA ; Water

References
PMID 16678169, PMID 21173190, PMID 22409430, PMID 18238778, PMID 16460752, PMID 24549054, PMID 7772607, PMID 14702039, PMID 17974005